ATP-driven transport in an organism or community that the file does not name
Subsystem of 352_03182016 (cdanielmachado/kefir_paper), a genome-scale metabolic model of an organism or community that the file does not name. It holds 10 reactions and 8 genes.
The model file names no subsystems; reactions are grouped by the subsystem or pathway that their identifiers have in BiGG, VMH, KEGG or MetaCyc, so a group may be only a fragment of its pathway.

1. L-arginine transport via ABC system (ARGabc), EC 3.6.3.21
   L-Arginine [extracellular space] + ATP [cytosol] + H2O [cytosol] => ADP [cytosol] + L-Arginine [cytosol] + H+ [cytosol] + Phosphate [cytosol]
   Genes: PROKKA_00980 or PROKKA_01340 or PROKKA_02197 or (PROKKA_00209 and PROKKA_01985 and PROKKA_01986)
   Rhea 29879, 29880; MetaNetX MNXR95952

2. L-asparagine transport via ABC system (ASNabc)
   L-Asparagine [extracellular space] + ATP [cytosol] + H2O [cytosol] => ADP [cytosol] + L-Asparagine [cytosol] + H+ [cytosol] + Phosphate [cytosol]
   Genes: PROKKA_00980 or PROKKA_01340 or PROKKA_02197
   MetaNetX MNXR96065

3. Glycine transport via ABC system (GLYabc)
   ATP [cytosol] + Glycine [extracellular space] + H2O [cytosol] => ADP [cytosol] + Glycine [cytosol] + H+ [cytosol] + Phosphate [cytosol]
   Genes: PROKKA_00980 or PROKKA_01340 or PROKKA_02197
   MetaNetX MNXR100367

4. L-lysine transport via ABC system (LYSabc), EC 3.6.3.21
   ATP [cytosol] + H2O [cytosol] + L-Lysine [extracellular space] => ADP [cytosol] + H+ [cytosol] + L-Lysine [cytosol] + Phosphate [cytosol]
   Genes: PROKKA_00980 or PROKKA_01340 or PROKKA_02197
   Rhea 29887, 29888; MetaNetX MNXR101265

5. NAabc
   ATP [cytosol] + H2O [cytosol] + Sodium [extracellular space] => ADP [cytosol] + H+ [cytosol] + Sodium [cytosol] + Phosphate [cytosol]
   Genes: PROKKA_00196 or PROKKA_02740

6. PHEabc
   ATP [cytosol] + H2O [cytosol] + L-Phenylalanine [extracellular space] => ADP [cytosol] + H+ [cytosol] + L-Phenylalanine [cytosol] + Phosphate [cytosol]
   Genes: PROKKA_00980 or PROKKA_01340 or PROKKA_02197

7. L-serine transport via ABC system (SERabc)
   ATP [cytosol] + H2O [cytosol] + L-Serine [extracellular space] => ADP [cytosol] + H+ [cytosol] + Phosphate [cytosol] + L-Serine [cytosol]
   Genes: PROKKA_00980 or PROKKA_01340 or PROKKA_02197
   MetaNetX MNXR104351

8. L-threonine transport via ABC system (THRabc)
   ATP [cytosol] + H2O [cytosol] + L-Threonine [extracellular space] => ADP [cytosol] + H+ [cytosol] + Phosphate [cytosol] + L-Threonine [cytosol]
   Genes: PROKKA_00980 or PROKKA_01340 or PROKKA_02197
   MetaNetX MNXR104849

9. TRPabc
   ATP [cytosol] + H2O [cytosol] + L-Tryptophan [extracellular space] => ADP [cytosol] + H+ [cytosol] + Phosphate [cytosol] + L-Tryptophan [cytosol]
   Genes: PROKKA_00980 or PROKKA_01340 or PROKKA_02197

10. TYRabc
   ATP [cytosol] + H2O [cytosol] + L-Tyrosine [extracellular space] => ADP [cytosol] + H+ [cytosol] + Phosphate [cytosol] + L-Tyrosine [cytosol]
   Genes: PROKKA_00980 or PROKKA_01340 or PROKKA_02197